purine deoxyribonucleosides degradation II in an organism or community that the file does not name
Subsystem of bin.2 (chinnyy/Gapseq_sponge_MAGs), a genome-scale metabolic model of an organism or community that the file does not name. It holds 11 reactions and 2 genes.
The model file names no subsystems; reactions are grouped by the subsystem or pathway that their identifiers have in BiGG, VMH, KEGG or MetaCyc, so a group may be only a fragment of its pathway.

- Phosphate + Adenosine ⇌ Adenine + Ribose 1-phosphate in the cytosol. Adenosine:phosphate alpha-D-ribosyltransferase (EC 2.4.2.1), encoded by contig_16_1722479_1721841.
- Phosphate + Deoxyadenosine ⇌ Adenine + deoxyribose-1-phosphate in the cytosol. Deoxyadenosine:orthophosphate ribosyltransferase (EC 2.4.2.1), encoded by contig_16_1722479_1721841.
- Phosphate + Deoxyguanosine ⇌ Guanine + deoxyribose-1-phosphate in the cytosol. Deoxyguanosine:orthophosphate ribosyltransferase (EC 2.4.2.1), encoded by contig_16_1722479_1721841 or contig_16_439492_440583.
- Phosphate + Guanosine ⇌ Ribose 1-phosphate + Guanine in the cytosol. guanosine:phosphate alpha-D-ribosyltransferase (EC 2.4.2.1), encoded by contig_16_1722479_1721841.
- Phosphate + Inosine ⇌ Ribose 1-phosphate + HYXN in the cytosol. inosine:phosphate alpha-D-ribosyltransferase (EC 2.4.2.1), encoded by contig_16_1722479_1721841.
- Phosphate + Deoxyinosine ⇌ HYXN + deoxyribose-1-phosphate in the cytosol. Deoxyinosine:orthophosphate ribosyltransferase (EC 2.4.2.1), encoded by contig_16_1722479_1721841 or contig_16_439492_440583.
- Phosphate + Deoxyuridine ⇌ Uracil + deoxyribose-1-phosphate in the cytosol. deoxyuridine:orthophosphate 2-deoxy-D-ribosyltransferase (EC 2.4.2.1), encoded by contig_16_1722479_1721841 or contig_16_439492_440583.
- Phosphate + Nebularine ⇌ Ribose 1-phosphate + Purine in the cytosol. purine-nucleoside:phosphate ribosyltransferase (EC 2.4.2.1), encoded by contig_16_1722479_1721841.
- Phosphate + N-Ribosylnicotinamide → H+ + Ribose 1-phosphate + Nicotinamide in the cytosol. N-Ribosylnicotinamide:orthophosphate ribosyltransferase (EC 2.4.2.1), encoded by contig_16_1722479_1721841.
- Phosphate + Nicotinate D-ribonucleoside → H+ + Ribose 1-phosphate + Niacin in the cytosol. Nicotinate D-ribonucleoside:orthophosphate ribosyltransferase (EC 2.4.2.1), encoded by contig_16_1722479_1721841.
- Phosphate + Xanthosine → Ribose 1-phosphate + XAN in the cytosol. Xanthosine:orthophosphate ribosyltransferase (EC 2.4.2.1), encoded by contig_16_1722479_1721841.

Genes: contig_16_1722479_1721841, contig_16_439492_440583